One subsystem of AGORA2 Helicobacter pylori Shi417, a genome-scale metabolic model of Helicobacter pylori Shi417, version 2.01: 7 reactions and 10 genes.
Reactions are grouped by the subsystem they have in other AGORA2 strains.

1. ATP:branched-chain-fatty-acid 1-phosphotransferase
   ATP + H+ + Isobutyrate, 2-Methylpropanoate <-> 2-Methylpropanoyl phosphate + ADP  (cytoplasm)
   Genes: WP_000909692.1

2. (S)-Methylmalonyl-CoA hydrolase
   H2O + (S)-methylmalonyl-CoA(5-) <-> Methylmalonate + CoA + H+  (cytoplasm)
   Genes: HPSH417_RS04230

3. 3-Oxopropanoate:NADP+ oxidoreductase (decarboxylating, CoA-acetylating)
   CoA + 3-oxopropanoate + NADP+ <-> H+ + Malonyl-CoA + NADPH  (cytoplasm)
   Genes: WP_000860954.1 or HPSH417_RS05755

4. Malonyl CoA pyruvate carboxytransferase
   Malonyl-CoA + Pyruvate <-> Acetyl-CoA + Oxaloacetate  (cytoplasm)
   Genes: WP_001124596.1 or HPSH417_RS01780

5. S 2 Methyl 3 oxopropanoyl CoA pyruvate carboxyltransferase
   (S)-methylmalonyl-CoA(5-) + Pyruvate <-> Oxaloacetate + Propanoyl-CoA  (cytoplasm)
   Genes: HPSH417_RS01780 or WP_001124596.1

6. Phosphate acetyltransferase, EC 2.3.1.8
   phosphate + Propanoyl-CoA -> CoA + Propanoyl phosphate  (cytoplasm)
   Genes: WP_001161793.1 or HPSH417_RS04295

7. Propionate kinase, EC 2.7.2.1
   ADP + Propanoyl phosphate <-> ATP + Propionate  (cytoplasm)
   Genes: HPSH417_RS04290 or WP_000404851.1

Subsystem: Propanoate metabolism